Sulfur metabolism in Lactiplantibacillus plantarum ZJ316
Subsystem of 1284663.3 (emmamglass/Bacterial_Pathogens_GENRE_Database), a genome-scale metabolic model of Lactiplantibacillus plantarum ZJ316. It holds 4 reactions and 9 genes.
The model file names no subsystems; reactions are grouped by the subsystem or pathway that their identifiers have in BiGG, VMH, KEGG or MetaCyc, so a group may be only a fragment of its pathway.
The model names genes by KEGG entries, such as oho:Oweho_1258. These are probably homologs, not this organism's own genes.

reaction | equation | compartment | EC | gene rule | PMID
3'-Phospho-5'-Adenylyl Sulfate 3'-Phosphohydrolase | 3-phosphoadenylylsulfate + H2O -> APS + Phosphate | cytosol | 3.1.3.7 | oho:Oweho_1258 or lpt:zj316_1432 or lpj:JDM1_1911 or lpj:JDM1_1158 | -
alkanesulfonate, reduced-FMN:oxygen oxidoreductase | Alkanesulfonate + FMNH2 + O2 <-> H2O + FMN + Sulfite + RCHO | cytosol | 1.14.14.5 | pam:PANA_1376 or hah:Halar_2783 or kzo:NCTC404_00567 | -
thiosulfate:cyanide sulfurtranserase | HCN + H2S2O3 <-> Thiocyanate + H+ + Sulfite | cytosol | 2.8.1.1 | frc:KX01_414 | -
hydrogen-sulfide:flavocytochrome c oxidoreductase | 2 Cytochrome c3+ + H2S <-> S + 2 Cytochrome c2+ + H+ | cytosol | 1.8.2.3 | mgm:Mmc1_2996 | -